Path2Models BMID000000140289: Biosynthesis of vancomycin group antibiotics
Organism: Azoarcus sp. (strain BH72)
1 reaction and 6 genes.
The model assigns no subsystems; reactions are grouped by the KEGG pathway of their KEGG reaction, so a group may be only a fragment of its pathway. Arrows are two-way because the pipeline did not curate directions.

reaction | equation | compartment | EC | gene rule | PMID
MNXR5009_i: dTDPglucose 4,6-hydro-lyase | H2O + dTDP-4-dehydro-6-deoxy-alpha-D-glucose <=> dTDP-alpha-D-glucose | intracellular | 4.2.1.46 | azo0026 or azo1802 or azo1877 or MetaCyc_GCO7_273_MONOMER or MetaCyc_GCO7_2048_MONOMER or MetaCyc_GCO7_2123_MONOMER | -

Genes: azo0026, azo1802, azo1877, MetaCyc_GCO7_273_MONOMER, MetaCyc_GCO7_2048_MONOMER, MetaCyc_GCO7_2123_MONOMER